One subsystem of MethanosarcinaBarkeri.mdl (vicru93/Community-scale-metabolic-modelling-in-AD), a genome-scale metabolic model of an organism or community that the file does not name: 6 reactions and 15 genes.
The model file names no subsystems; reactions are grouped by the subsystem or pathway that their identifiers have in BiGG, VMH, KEGG or MetaCyc, so a group may be only a fragment of its pathway.

reaction | equation | compartment | EC | gene rule | PMID
2,5-Diaminopyrimidine nucleoside triphosphate mutase | 2,5-Diaminopyrimidine nucleoside triphosphate <=> 2,5-Diamino-6-(5'-triphosphoryl-3',4'-trihydroxy-2'-oxopentyl)- amino-4-oxopyrimidine | cytosol | 3.5.4.16 | MethanosarcinaBarkeri.CDS.2550 and MethanosarcinaBarkeri.CDS.2899 and MethanosarcinaBarkeri.CDS.2899_mRNA and MethanosarcinaBarkeri.CDS.2550_mRNA | -
2-Amino-4-hydroxy-6-(erythro-1,2,3-trihydroxypropyl) dihydropteridine triphosphate hydrolase | 2,5-Diamino-6-(5'-triphosphoryl-3',4'-trihydroxy-2'-oxopentyl)- amino-4-oxopyrimidine => H2O + 7,8-Dihydroneopterin 3'-triphosphate | cytosol | 3.5.4.16 | MethanosarcinaBarkeri.CDS.4609 | -
2-Amino-4-hydroxy-6-(erythro-1,2,3-trihydroxypropyl) dihydropteridine triphosphate phosphohydrolase (alkaline optimum) | 3 H2O + 7,8-Dihydroneopterin 3'-triphosphate => 3 Phosphate + 3 H+ + Dihydroneopterin | cytosol | 3.1.3.1 | MethanosarcinaBarkeri.CDS.3691_mRNA and MethanosarcinaBarkeri.CDS.4377_mRNA and MethanosarcinaBarkeri.CDS.3691 and MethanosarcinaBarkeri.CDS.4377 | -
7,8-dihydroneopterin 3'-triphosphate acetaldehyde-lyase (6-carboxy-5,6,7,8-tetrahydropterin and triphosphate-forming) | H2O + 7,8-Dihydroneopterin 3'-triphosphate <=> H+ + Acetaldehyde + Triphosphate + 2-amino-4-oxo-3,4,5,6,7,8-hexahydropteridine-6-carboxylate | cytosol | 4.1.2.50 | MethanosarcinaBarkeri.CDS.1945 and MethanosarcinaBarkeri.CDS.1945_mRNA | -
6-carboxy-5,6,7,8-tetrahydropterin ammonia-lyase | H+ + 2-amino-4-oxo-3,4,5,6,7,8-hexahydropteridine-6-carboxylate => NH3 + 2-amino-4-oxo-4,7-dihydro-3H-pyrrolo[2,3-d]pyrimidine-5-carboxylate | cytosol | 4.3.99.3 | MethanosarcinaBarkeri.CDS.1944_mRNA and MethanosarcinaBarkeri.CDS.1944 | -
7-carboxy-7-carbaguanine:ammonia ligase (ADP-forming) | ATP + NH3 + 2-amino-4-oxo-4,7-dihydro-3H-pyrrolo[2,3-d]pyrimidine-5-carboxylate => H2O + ADP + Phosphate + H+ + 7-Cyano-7-deazaguanine | cytosol | 6.3.4.20 | MethanosarcinaBarkeri.CDS.1942 and MethanosarcinaBarkeri.CDS.1942_mRNA | -

Genes: MethanosarcinaBarkeri.CDS.4609, MethanosarcinaBarkeri.CDS.2550, MethanosarcinaBarkeri.CDS.2899, MethanosarcinaBarkeri.CDS.2899_mRNA, MethanosarcinaBarkeri.CDS.2550_mRNA, MethanosarcinaBarkeri.CDS.3691_mRNA, MethanosarcinaBarkeri.CDS.4377_mRNA, MethanosarcinaBarkeri.CDS.3691, MethanosarcinaBarkeri.CDS.4377, MethanosarcinaBarkeri.CDS.1942, MethanosarcinaBarkeri.CDS.1942_mRNA, MethanosarcinaBarkeri.CDS.1944_mRNA, MethanosarcinaBarkeri.CDS.1944, MethanosarcinaBarkeri.CDS.1945, MethanosarcinaBarkeri.CDS.1945_mRNA

Subsystem: Folate biosynthesis